One subsystem of Gut microbiome atlas model msp_0340, a genome-scale metabolic model of [Clostridium] leptum (metagenomic species pangenome msp_0340): 4 reactions.
The model file names no subsystems; reactions are grouped by the subsystem or pathway that their identifiers have in BiGG, VMH, KEGG or MetaCyc, so a group may be only a fragment of its pathway.

- 2-Oxoglutarate + dTDP-4-amino-4,6-dideoxy-D-glucose -> L-Glutamate + dTDP-4-oxo-6-deoxy-D-glucose in the cytosol. dTDP-4-amino-4,6-dideoxy-D-glucose:2-oxoglutarate aminotransferase (EC 2.6.1.33), no gene assigned.
- 2-Oxoglutarate + dTDP-3-amino-3,6-dideoxy-D-glucose -> L-Glutamate + dTDP-3-oxo-6-deoxy-D-glucose in the cytosol. rxn04285 (EC 2.6.1.89), no gene assigned.
- 2-Oxoglutarate + dTDP-3-amino-3,4,6-trideoxy-D-glucose -> L-Glutamate + dTDP-3-oxo-4,6-dideoxy-D-glucose in the cytosol. rxn04288 (EC 2.6.1.-), no gene assigned.
- NADPH + H+ + dTDP-3,4-dioxo-2,6-dideoxy-D-glucose <-> NADP + dTDP-4-oxo-2,6-dideoxy-D-glucose in the cytosol. dTDP-4-oxo-2,6-dideoxy-D-glucose:NADP+ 3-oxidoreductase (EC 1.1.1.-), no gene assigned.

Subsystem: Polyketide sugar unit biosynthesis